glycogen biosynthesis I (from ADP-D-Glucose) in an organism or community that the file does not name
Subsystem of UTI89 (PaulineGHG/aucomana), a genome-scale metabolic model of an organism or community that the file does not name. It holds 4 reactions and 6 genes.

1. hypothetical protein (GLUC1PADENYLTRANS-RXN)
   H+ + ATP + α-D-glucopyranose 1-phosphate → ADP-α-D-glucose + diphosphate  (cytosol)
   Genes: (UTI89_C2068) or (UTI89_C3939)

2. glycogen synthase (GLYCOGENSYN-RXN)
   ADP-α-D-glucose + a (1→4)-α-D-glucan ⇌ ADP + a (1→4)-α-D-glucan  (cytosol)
   Genes: UTI89_C3938

3. 1,4-alpha-glucan branching enzyme (GLYCOGEN-BRANCH-RXN)
   a (1→4)-α-D-glucan → a glycogen  (cytosol)
   Genes: UTI89_C3941

4. phosphoglucomutase (PHOSPHOGLUCMUT-RXN)
   α-D-glucopyranose 1-phosphate ⇌ D-glucopyranose 6-phosphate  (cytosol)
   Genes: (UTI89_C0693) or (UTI89_C3608)